Galactose metabolism - Helicobacter pylori 35A
KEGG pathway hpo00052
Organism: Helicobacter pylori 35A (Prokaryotes > Bacteria > Campylobacterota > Helicobacter)
Genes are placed on KEGG's reference pathway by orthology. The organism may not use every step.
Class: Metabolism > Carbohydrate metabolism

Reactions:
  UDP-alpha-D-galactose <=> UDP-glucose. UDP-glucose <=> UDP-alpha-D-galactose (R00291, EC 5.1.3.2). Catalysed by UDP-glucose 4-epimerase: galE (HMPREF4655_21284).
  alpha-D-Glucose <=> alpha-D-Glucose 6-phosphate. ATP + alpha-D-Glucose <=> ADP + alpha-D-Glucose 6-phosphate (R01786, EC 2.7.1.2). Catalysed by glucokinase: glk (HMPREF4655_21292).
  D-Glucose 1-phosphate <=> UDP-glucose. UTP + D-Glucose 1-phosphate <=> Diphosphate + UDP-glucose (R00289, EC 2.7.7.9). Catalysed by UTP--glucose-1-phosphate uridylyltransferase: galU (HMPREF4655_20954).
  D-Glucose 1-phosphate <=> alpha-D-Glucose 6-phosphate (R00959, EC 5.4.2.2). Catalysed by phosphomannomutase / phosphoglucomutase: HMPREF4655_21467.
